Methanosarcina_barkeri_str._fusaro_SEED_model (yw595/SEED): Glycolysis / Gluconeogenesis
Organism: Methanosarcina barkeri str. Fusaro
12 reactions and 10 genes.
The model file names no subsystems; reactions are grouped by the subsystem or pathway that their identifiers have in BiGG, VMH, KEGG or MetaCyc, so a group may be only a fragment of its pathway.

1. Ethanol:NADP+ oxidoreductase (rxn00536), EC 1.1.1.2
   NADP + Ethanol <-> NADPH + H+ + Acetaldehyde  (cytosol)
   Genes: (MBd1136orMBd4615)orMBd4595

2. Acetaldehyde:NAD+ oxidoreductase (rxn00506), EC 1.2.1.5
   H2O + NAD + Acetaldehyde -> NADH + Acetate + 2 H+  (cytosol)
   Genes: MBd0974

3. 3-Phospho-D-glycerate 1,2-phosphomutase (rxn01104), EC 3.1.3.13
   H2O + DPG -> Phosphate + H+ + 3-Phosphoglycerate  (cytosol)
   Genes: unknown gene

4. ATP:3-phospho-D-glycerate 1-phosphotransferase (rxn01100), EC 2.7.2.3
   ATP + H+ + 3-Phosphoglycerate <-> ADP + 1,3-Bisphospho-D-glycerate  (cytosol)
   Genes: MBd2993orMBd1340

5. D-Glyceraldehyde-3-phosphate:NAD+ oxidoreductase(phosphorylating) (rxn00781), EC 1.2.1.13
   NAD + Phosphate + Glyceraldehyde3-phosphate <-> NADH + 1,3-Bisphospho-D-glycerate  (cytosol)
   Genes: MBd1343orMBd1781

6. D-Glyceraldehyde-3-phosphate:NADP+ oxidoreductase(phosphorylating) (rxn00782), EC 1.2.1.12
   NADP + Phosphate + Glyceraldehyde3-phosphate <-> NADPH + 1,3-Bisphospho-D-glycerate  (cytosol)
   Genes: MBd1343orMBd1781

7. 2-Phospho-D-glycerate 2,3-phosphomutase (rxn01106), EC 5.4.2.4
   2-Phospho-D-glycerate <-> 3-Phosphoglycerate  (cytosol)
   Genes: MBd1303orMBd4402orMBd2123

8. 2-Phospho-D-glycerate hydro-lyase (rxn00459), EC 4.2.1.11
   2-Phospho-D-glycerate <-> H2O + Phosphoenolpyruvate  (cytosol)
   Genes: MBd0379

9. ATP:pyruvate O2-phosphotransferase (rxn00148), EC 2.7.1.40
   ADP + Phosphoenolpyruvate -> ATP + Pyruvate  (cytosol)
   Genes: MBd1983

10. (S)-Lactate:NAD+ oxidoreductase (rxn00499), EC 1.1.1.27
   NAD + L-Lactate <-> NADH + Pyruvate + H+  (cytosol)
   Genes: unknown gene

11. alpha-D-Glucose 1-phosphate 1,6-phosphomutase (rxn00704), EC 5.4.2.5
   Glucose-1-phosphate <-> D-glucose-6-phosphate  (cytosol)
   Genes: MBd1951orMBd4637

12. D-Glyceraldehyde-3-phosphate ketol-isomerase (rxn00747), EC 5.3.1.1
   Glyceraldehyde3-phosphate <-> Glycerone-phosphate  (cytosol)
   Genes: MBd4943